bin37.fa_assembly.RAST.mdl (vicru93/Community-scale-metabolic-modelling-in-AD): Pyruvate metabolism
Organism: an organism or community that the file does not name
5 reactions and 11 genes.
The model file names no subsystems; reactions are grouped by the subsystem or pathway that their identifiers have in BiGG, VMH, KEGG or MetaCyc, so a group may be only a fragment of its pathway.

1. oxaloacetate carboxy-lyase (pyruvate-forming), EC 1.1.1.38, 1.1.1.40, 4.1.1.3, 4.1.1.112
   Oxaloacetate + H+ → CO2 + Pyruvate  (cytosol)
   Genes: bin37.fa_assembly.RAST.CDS.2051 and bin37.fa_assembly.RAST.CDS.1562 and bin37.fa_assembly.RAST.CDS.2051_mRNA
   Rhea 15644, 15642; KEGG R00217; MetaNetX MNXR102097

2. (R)-Lactate:NAD+ oxidoreductase, EC 1.1.1.28
   NAD + D-Lactate ⇌ NADH + Pyruvate + H+  (cytosol)
   Genes: bin37.fa_assembly.RAST.CDS.413_mRNA and bin37.fa_assembly.RAST.CDS.413
   Rhea 16371, 16372; KEGG R00704; MetaNetX MNXR101037

3. ATP:pyruvate,phosphate phosphotransferase, EC 2.7.9.1
   ATP + Phosphate + Pyruvate → PPi + AMP + Phosphoenolpyruvate + 2 H+  (cytosol)
   Genes: bin37.fa_assembly.RAST.CDS.1992_mRNA and bin37.fa_assembly.RAST.CDS.1992 and bin37.fa_assembly.RAST.CDS.1163 and bin37.fa_assembly.RAST.CDS.1163_mRNA
   Rhea 10759; KEGG R00206; MetaNetX MNXR103107

4. Acetyl-CoA:formate C-acetyltransferase, EC 2.3.1.54
   CoA + Pyruvate → Acetyl-CoA + Formate  (cytosol)
   Genes: bin37.fa_assembly.RAST.CDS.1378_mRNA and bin37.fa_assembly.RAST.CDS.1378
   Rhea 11847; KEGG R00212; MetaNetX MNXR102514

5. acetaldehyde:pyrroloquinoline-quinone oxidoreductase, EC 1.2.99.3
   Pyrroloquinoline-quinone + H2O + Acetaldehyde → PQQH2 + Acetate + H+  (cytosol)
   KEGG R01019; MetaNetX MNXR106792

Genes: bin37.fa_assembly.RAST.CDS.2051, bin37.fa_assembly.RAST.CDS.1562, bin37.fa_assembly.RAST.CDS.2051_mRNA, bin37.fa_assembly.RAST.CDS.413_mRNA, bin37.fa_assembly.RAST.CDS.413, bin37.fa_assembly.RAST.CDS.1992_mRNA, bin37.fa_assembly.RAST.CDS.1992, bin37.fa_assembly.RAST.CDS.1163, bin37.fa_assembly.RAST.CDS.1163_mRNA, bin37.fa_assembly.RAST.CDS.1378_mRNA, bin37.fa_assembly.RAST.CDS.1378